# Polyketide sugar unit biosynthesis - Taylorella equigenitalis MCE9
KEGG pathway teq00523
Organism: Taylorella equigenitalis MCE9 (Prokaryotes > Bacteria > Betaproteobacteria > Taylorella)
Genes are placed on KEGG's reference pathway by orthology. The organism may not use every step.
Only part of this genome's gene assignments is listed here.
Class: Metabolism > Metabolism of terpenoids and polyketides

## Reactions
* dTDP-glucose => dTDP-4-oxo-6-deoxy-D-glucose. dTDP-glucose <=> dTDP-4-oxo-6-deoxy-D-glucose + H2O (R06513, EC 4.2.1.46). Catalysed by dTDP-glucose 4,6-dehydratase: TEQUI_0691.
* dTDP-4-dehydro-beta-L-rhamnose => dTDP-L-rhamnose. dTDP-L-rhamnose + NADP+ <=> dTDP-4-dehydro-beta-L-rhamnose + NADPH + H+ (R02777, EC 1.1.1.133). Catalysed by dTDP-4-dehydrorhamnose reductase: TEQUI_1154.
